valinedegradationI in an organism or community that the file does not name
Subsystem of Oxford Tomato Core Model (taritkonuntakiet/dphil-fba-models), a genome-scale metabolic model of an organism or community that the file does not name. It holds 6 reactions.

1. MEPROPCOA-FAD-RXN:2-methylacyl-CoA dehydrogenase, EC 1.3.99.12
   ISOBUTYRYL-COA [mitochondrion] + UBIQUINONE [mitochondrion innermembrane interacting with cristal space] -> UBIQUINOL [mitochondrion innermembrane interacting with cristal space] + METHACRYL-COA [mitochondrion]

2. METHYLACYLYLCOA-HYDROXY-RXN:Enoyl-CoA hydratase, EC 4.2.1.17
   METHACRYL-COA + H2O -> CPD-12173  (mitochondrion)

3. 3-HYDROXYISOBUTYRYL-COA-HYDROLASE-RXN:NIL, EC 3.1.2.4
   CPD-12173 + H2O -> CPD-12175 + CO-A + H+  (mitochondrion)

4. 3-HYDROXYISOBUTYRATE-DEHYDROGENASE-RXN:NIL, EC 1.1.1.31
   NAD + CPD-12175 -> NADH + H+ + CH3-MALONATE-S-ALD  (mitochondrion)

5. BRANCHED-CHAINAMINOTRANSFERVAL-RXN:Branched-chain amino acid aminotransferase, EC 2.6.1.42
   L-Valine + 2-KETOGLUTARATE <-> 2-KETO-ISOVALERATE + L-Glutamate  (mitochondrion)

6. BRANCHED-CHAINAMINOTRANSFERVAL-RXN:Branched-chain amino acid aminotransferase, EC 2.6.1.42
   2-KETOGLUTARATE + L-Valine <-> 2-KETO-ISOVALERATE + L-Glutamate  (plastid)